SRR9205696.asm1 (Gibbons-Lab/2021_microbiome_course_data): Cysteine Metabolism
Organism: an organism or community that the file does not name
15 reactions and 15 genes.
The model file names no subsystems; reactions are grouped by the subsystem or pathway that their identifiers have in BiGG, VMH, KEGG or MetaCyc, so a group may be only a fragment of its pathway.

- 3-Sulfino-L-alanine + 2-Oxoglutarate + H+ <=> 3-Sulfinopyruvate + L-Glutamate in the cytosol. 3-sulfino-alanine transaminase (irreversible) (EC 2.6.1.1), encoded by k141_35_157 or k141_49_24.
- Adenosine 5'-phosphosulfate + ATP => ADP + H+ + 3'-Phosphoadenylyl sulfate in the cytosol. Adenylyl-sulfate kinase (EC 2.7.1.25), no gene assigned.
- 3'-Phosphoadenylyl sulfate + Reduced thioredoxin => 2 H+ + Adenosine 3',5'-bisphosphate + Sulfite + Oxidized thioredoxin in the cytosol. Phosphoadenylyl-sulfate reductase (thioredoxin) (EC 1.8.4.8), encoded by k141_10_14 or k141_58_36 or k141_63_71.
- H2O + Adenosine 3',5'-bisphosphate => AMP + Phosphate in the cytosol. 3',5'-bisphosphate nucleotidase (EC 3.1.3.7, 3.1.3.97), encoded by k141_8_34.
- 5 H+ + 3 NADPH + Sulfite => 3 H2O + Hydrogen sulfide + 3 NADP+ in the cytosol. Sulfite reductase (NADPH2) (EC 1.8.1.2), encoded by k141_8_28.
- O-Acetyl-L-serine + Hydrogen sulfide => Acetate + L-Cysteine + H+ in the cytosol. Cysteine synthase (EC 2.5.1.47, 2.5.1.65), encoded by k141_35_123 or k141_58_125.
- L-Cysteine + H2O => Hydrogen sulfide + Ammonium + Pyruvate in the cytosol. Cysteine Desulfhydrase (EC 4.4.1.1, 4.4.1.28, 4.4.1.8), encoded by k141_14_434 or k141_49_24 or k141_58_125.
- O-Acetyl-L-serine + Hydrogen sulfide => Acetate + L-Cysteine + H+ in the cytosol. Cysteine synthase (EC 2.5.1.47, 2.5.1.65), encoded by k141_35_123.
- 2-Oxoglutarate + L-Cysteine => L-Glutamate + Mercaptopyruvate in the cytosol. Cysteine transaminase (EC 2.6.1.1, 2.6.1.3), encoded by k141_35_157 or k141_49_24.
- Cys Gly + H2O => L-Cysteine + Glycine in the cytosol. Alanyl aminopeptidase (cys-gly) (EC 3.4.11.1, 3.4.11.2, 3.4.11.23, 3.4.13.-, 3.4.13.18), encoded by k141_10_8 or k141_14_110 or k141_36_199 or k141_47_175.
- 3-Sulfino-L-alanine + 2-Oxoglutarate + H+ => 3-Sulfinopyruvate + L-Glutamate in the cytosol. ASPA2, no gene assigned.
- Acetyl-CoA + L-Serine <=> O-Acetyl-L-serine + CoA in the cytosol. Serine O-acetyltransferase (EC 2.3.1.30), encoded by k141_20_7.
- O-Acetyl-L-serine + Reduced thioredoxin + Thiosulfate => Acetate + L-Cysteine + H+ + Sulfite + Oxidized thioredoxin in the cytosol. Cysteine synthase  Thiosulfate (EC 2.5.1.47, 2.5.1.49, 4.2.99.8), encoded by k141_35_123 or k141_58_125.
- O-Acetyl-L-serine + Thiosulfate => Acetate + S-Sulfo-L-cysteine in the cytosol. O-acetyl-L-serine sulfhydrylase (EC 2.5.1.47), encoded by k141_35_123.
- 2 Reduced glutathione + S-Sulfo-L-cysteine => L-Cysteine + Oxidized glutathione + H+ + Sulfite in the cytosol. S-sulfo-L-cysteine sulfite lyase, no gene assigned.

Genes: k141_35_157, k141_49_24, k141_35_123, k141_58_125, k141_10_8, k141_14_110, k141_36_199, k141_47_175, k141_8_34, k141_14_434, k141_10_14, k141_58_36, k141_63_71, k141_20_7, k141_8_28